workspaceFinalTests12thSep (franciscozorrilla/Chalmers-iGEM2018): Eicosanoid metabolism
Organism: an organism or community that the file does not name
12 reactions and 16 genes.

reaction | equation | compartment | EC | gene rule | PMID
HMR_8545 | arachidonate + O2 -> 12(R)-HPETE | system | 1.13.11.- | ALOX12B | -
HMR_8546 | (13E)-11alpha-hydroxy-9,15-dioxoprost-13-enoate + H+ + NADPH <-> NADP+ + prostaglandin E1 | system | - | CBR1 | -
HMR_8547 | H2O + leukotriene C4 <-> glycine + leukotriene F4 | system | - | - | -
HMR_8552 | H2O + LTD4 <-> glycine + leukotriene E4 | system | - | - | -
HMR_8549 | H2O + leukotriene F4 <-> glutamate + leukotriene E4 | system | - | - | -
HMR_8548 | H2O + leukotriene C4 <-> glutamate + LTD4 | system | 2.3.2.2 | GGT5 or GGT1 or GGT7 or GGT6 or ENSG00000197421 | -
HMR_8554 | arachidonate + H+ + NADPH + O2 -> 12-hydroxy-arachidonate + H2O + NADP+ | system | 1.14.14.1 | CYP2F1 | -
HMR_8555 | arachidonate + H+ + NADPH + O2 -> 18-hydroxy-arachidonate + H2O + NADP+ | system | 1.14.14.1 | CYP4F8 | -
HMR_8557 | arachidonate + H+ + NADPH + 2 O2 -> H2O + NADP+ + prostaglandin H2 | system | 1.14.99.1 | PTGS2 or PTGS1 | -
HMR_8559 | prostaglandin D2 <-> prostaglandin H2 | system | 5.3.99.2 | PTGDS or HPGDS | -
HMR_8560 | prostaglandin E2 <-> prostaglandin H2 | system | 5.3.99.3 | PTGES3 or PTGES2 or PTGES | -
HMR_8561 | 20-OH-LTB4 + O2 -> 20-COOH-LTB4 + H2O | system | - | - | -